Oxidative Phosphorylation in an organism or community that the file does not name
Subsystem of E. coli iJR904 (bioasp/meneco-pp), a genome-scale metabolic model of an organism or community that the file does not name. It holds 40 reactions.
The model file names no subsystems; reactions are grouped by the subsystem or pathway that their identifiers have in BiGG, VMH, KEGG or MetaCyc, so a group may be only a fragment of its pathway.

1. ATP synthase (four protons for one ATP) (periplasm) (ATPS4rpp), EC 3.6.3.14
   ADP C10H12N5O10P2 [cytosol] + 4 H+ [periplasm] + Phosphate [cytosol] <-> ATP C10H12N5O13P3 [cytosol] + 3 H+ [cytosol] + H2O [cytosol]

2. Carnitine-CoA Ligase (CRNCAL2)
   ATP C10H12N5O13P3 + Coenzyme A + L-Carnitine -> ADP C10H12N5O10P2 + L-Carnitinyl-CoA + Phosphate  (cytosol)

3. Crotonobetainyl-CoA: carnitine CoA transferase (CRNCBCT), EC 2.8.3.21
   L-Carnitine + Crotonobetainyl-CoA <-> Crotonobetaine + L-Carnitinyl-CoA  (cytosol)

4. Carnityl-CoA dehydratse (CRNCDH), EC 4.2.1.149
   L-Carnitinyl-CoA <-> H2O + Crotonobetainyl-CoA  (cytosol)

5. Crotonobetaine-CoA Ligase (CTBTCAL2)
   ATP C10H12N5O13P3 + Coenzyme A + Crotonobetaine -> ADP C10H12N5O10P2 + Phosphate + Crotonobetainyl-CoA  (cytosol)

6. D-Carnitine-CoA Ligase (CRNDCAL2)
   ATP C10H12N5O13P3 + Coenzyme A + crn-D -> ADP C10H12N5O10P2 + Phosphate + D-carnitinyl-CoA  (cytosol)

7. Cytochrome oxidase bd (ubiquinol-8: 2 protons) (periplasm) (CYTBDpp)
   2 H+ [cytosol] + 0.5 O2 [cytosol] + Ubiquinol-8 [cytosol] -> H2O [cytosol] + Ubiquinone-8 [cytosol] + 2 H+ [periplasm]

8. Cytochrome oxidase bo3 (ubiquinol-8: 4 protons) (periplasm) (CYTBO3_4pp)
   4 H+ [cytosol] + 0.5 O2 [cytosol] + Ubiquinol-8 [cytosol] -> H2O [cytosol] + Ubiquinone-8 [cytosol] + 4 H+ [periplasm]

9. Formate dehydrogenase (quinone-8) (periplasm) (FDH4pp)
   Formate [periplasm] + 2 H+ [cytosol] + Ubiquinone-8 [cytosol] -> CO2 [cytosol] + Ubiquinol-8 [cytosol] + H+ [periplasm]

10. Glucose dehydrogenase (ubiquinone-8 as acceptor) (periplasm) (GLCDpp)
   glc-D [periplasm] + H2O [periplasm] + Ubiquinone-8 [cytosol] -> D-Gluconate [periplasm] + Ubiquinol-8 [cytosol] + H+ [periplasm]

11. Hydrogenase (ubiquinone-8: 2 protons) (periplasm) (HYD1pp)
   Hydrogen [cytosol] + 2 H+ [cytosol] + Ubiquinone-8 [cytosol] -> Ubiquinol-8 [cytosol] + 2 H+ [periplasm]

12. D-lactate dehydrogenase (LDH_D2)
   lac-D + Ubiquinone-8 -> Pyruvate + Ubiquinol-8  (cytosol)

13. Pyruvate oxidase (POX)
   H2O + Pyruvate + Ubiquinone-8 -> CO2 + Acetate + Ubiquinol-8  (cytosol)

14. L-Lactate dehydrogenase (ubiquinone) (L_LACD2), EC 1.1.2.3
   lac-L + Ubiquinone-8 -> Pyruvate + Ubiquinol-8  (cytosol)

15. NADH dehydrogenase (ubiquinone-8 & 3 protons) (periplasm) (NADH16pp), EC 1.6.5.3
   4 H+ [cytosol] + Nicotinamide adenine dinucleotide - reduced [cytosol] + Ubiquinone-8 [cytosol] -> Nicotinamide adenine dinucleotide [cytosol] + Ubiquinol-8 [cytosol] + 3 H+ [periplasm]

16. NADH dehydrogenase (ubiquinone-8 ) (NADH5)
   H+ + Nicotinamide adenine dinucleotide - reduced + Ubiquinone-8 -> Nicotinamide adenine dinucleotide + Ubiquinol-8  (cytosol)

17. NADPH Quinone Reductase (Ubiquinone-8) (NADPHQR2)
   H+ + Nicotinamide adenine dinucleotide phosphate - reduced + Ubiquinone-8 -> Nicotinamide adenine dinucleotide phosphate + Ubiquinol-8  (cytosol)

18. Nitrate reductase (Ubiquinol-8) (periplasm) (NO3R1pp)
   2 H+ [cytosol] + Nitrate [cytosol] + Ubiquinol-8 [cytosol] -> Nitrite [cytosol] + H2O [cytosol] + Ubiquinone-8 [cytosol] + 2 H+ [periplasm]

19. Nitrite Reductase (NADH) (NTRIR2x), EC 1.7.1.15, 1.7.1.4
   5 H+ + 3 Nicotinamide adenine dinucleotide - reduced + Nitrite -> 2 H2O + Ammonium + 3 Nicotinamide adenine dinucleotide  (cytosol)

20. Succinate dehydrogenase (irreversible) (SUCDi)
   Ubiquinone-8 + Succinate -> Fumarate + Ubiquinol-8  (cytosol)

21. NAD(P) transhydrogenase (periplasm) (THD2pp), EC 1.6.1.1
   2 H+ [periplasm] + Nicotinamide adenine dinucleotide - reduced [cytosol] + Nicotinamide adenine dinucleotide phosphate [cytosol] -> 2 H+ [cytosol] + Nicotinamide adenine dinucleotide phosphate - reduced [cytosol] + Nicotinamide adenine dinucleotide [cytosol]

22. Thioredoxin reductase (NADPH) (TRDR), EC 1.6.4.5, 1.8.1.9
   H+ + Nicotinamide adenine dinucleotide phosphate - reduced + Oxidized thioredoxin -> Nicotinamide adenine dinucleotide phosphate + Reduced thioredoxin  (cytosol)

23. Dimethyl sulfoxide reductase (Menaquinol 8) (periplasm) (DMSOR1pp)
   Dimethyl sulfoxide [periplasm] + Menaquinol 8 [cytosol] -> Dimethyl sulfide [periplasm] + Menaquinone 8 [cytosol] + H2O [periplasm]

24. Formate Dehydrogenase (menaquinone-8) (periplasm) (FDH5pp)
   Formate [periplasm] + 2 H+ [cytosol] + Menaquinone 8 [cytosol] -> CO2 [cytosol] + Menaquinol 8 [cytosol] + H+ [periplasm]

25. Nitrate reductase (Menaquinol-8) (periplasm) (NO3R2pp)
   2 H+ [cytosol] + Menaquinol 8 [cytosol] + Nitrate [cytosol] -> Nitrite [cytosol] + Menaquinone 8 [cytosol] + H2O [cytosol] + 2 H+ [periplasm]

26. Glycerol-3-phosphate dehydrogenase (menaquinone-8) (G3PD6)
   Glycerol 3-phosphate + Menaquinone 8 -> Menaquinol 8 + Dihydroxyacetone phosphate  (cytosol)

27. Quinol monooxygenase (menaquinol 8) (QMO3)
   Menaquinol 8 + 2 O2 -> 2 H+ + Menaquinone 8 + 2 Superoxide anion  (cytosol)

28. Hydrogenase (menaquinone8: 2 protons) (periplasm) (HYD2pp)
   Hydrogen [cytosol] + 2 H+ [cytosol] + Menaquinone 8 [cytosol] -> Menaquinol 8 [cytosol] + 2 H+ [periplasm]

29. Trimethylamine N-oxide reductase (menaquinol 8) (periplasm) (TMAOR1pp)
   H+ [periplasm] + Menaquinol 8 [cytosol] + Trimethylamine N-oxide [periplasm] -> Menaquinone 8 [cytosol] + Trimethylamine [periplasm] + H2O [periplasm]

30. L-Lactate dehydrogenase (menaquinone) (L_LACD3), EC 1.1.2.3
   lac-L + Menaquinone 8 -> Pyruvate + Menaquinol 8  (cytosol)

31. NADH dehydrogenase (menaquinone-8 & 0 protons) (NADH10)
   H+ + Menaquinone 8 + Nicotinamide adenine dinucleotide - reduced -> Menaquinol 8 + Nicotinamide adenine dinucleotide  (cytosol)

32. NADPH Quinone Reductase (Menaquinone-8) (NADPHQR3)
   H+ + Menaquinone 8 + Nicotinamide adenine dinucleotide phosphate - reduced -> Nicotinamide adenine dinucleotide phosphate + Menaquinol 8  (cytosol)

33. Dimethyl sulfoxide reductase (Demethylmenaquinol 8) (DMSOR2)
   2-Demethylmenaquinol 8 + Dimethyl sulfoxide -> Dimethyl sulfide + H2O + 2-Demethylmenaquinone 8  (cytosol)

34. Glycerol-3-phosphate dehydrogenase (demethylmenaquinone-8) (G3PD7), EC 1.1.99.5
   2-Demethylmenaquinone 8 + Glycerol 3-phosphate -> 2-Demethylmenaquinol 8 + Dihydroxyacetone phosphate  (cytosol)

35. Dimethyl sulfoxide reductase (Demethylmenaquinol 8) (periplasm) (DMSOR2pp)
   2-Demethylmenaquinol 8 [cytosol] + Dimethyl sulfoxide [periplasm] -> Dimethyl sulfide [periplasm] + 2-Demethylmenaquinone 8 [cytosol] + H2O [periplasm]

36. Hydrogenase (Demethylmenaquinone-8: 2 protons) (periplasm) (HYD3pp), EC 1.18.99.1
   2-Demethylmenaquinone 8 [cytosol] + Hydrogen [cytosol] + 2 H+ [cytosol] -> 2-Demethylmenaquinol 8 [cytosol] + 2 H+ [periplasm]

37. Trimethylamine N-oxide reductase (demethylmenaquinol 8) (TMAOR2)
   2-Demethylmenaquinol 8 + H+ + Trimethylamine N-oxide -> H2O + Trimethylamine + 2-Demethylmenaquinone 8  (cytosol)

38. NADH dehydrogenase (demethylmenaquinone-8 & 3 protons) (periplasm) (NADH18pp), EC 1.6.5.3
   2-Demethylmenaquinone 8 [cytosol] + 4 H+ [cytosol] + Nicotinamide adenine dinucleotide - reduced [cytosol] -> 2-Demethylmenaquinol 8 [cytosol] + Nicotinamide adenine dinucleotide [cytosol] + 3 H+ [periplasm]

39. Trimethylamine N-oxide reductase (demethylmenaquinol 8) (periplasm) (TMAOR2pp)
   2-Demethylmenaquinol 8 [cytosol] + H+ [periplasm] + Trimethylamine N-oxide [periplasm] -> Trimethylamine [periplasm] + 2-Demethylmenaquinone 8 [cytosol] + H2O [periplasm]

40. NADPH Quinone Reductase (2-Demethylmenaquinone-8) (NADPHQR4)
   2-Demethylmenaquinone 8 + H+ + Nicotinamide adenine dinucleotide phosphate - reduced -> 2-Demethylmenaquinol 8 + Nicotinamide adenine dinucleotide phosphate  (cytosol)